Glycosylphosphatidylinositol (GPI)-anchor biosynthesis in Rhodotorula toruloides NP11
Subsystem of Rhodosporidium toruloides-GEM_v1.3.0 (ranaabarghout/kinGEMs), a genome-scale metabolic model of Rhodotorula toruloides NP11. It holds 5 reactions and 5 genes.
The model file names no subsystems; reactions are grouped by the subsystem or pathway that their identifiers have in BiGG, VMH, KEGG or MetaCyc, so a group may be only a fragment of its pathway.

1. GPI-anchor assembly, step 2, EC 3.5.1.89
   6-(N-acetyl-alpha-D-glucosaminyl)-1-phosphatidyl-1D-myo-inositol + H2O → 6-(alpha-D-glucosaminyl)-1-phosphatidyl-1D-myo-inositol + acetate + H+  (endoplasmic reticulum)
   Genes: RHTO_07749
   Note: Included by getModelFromHomology

2. acylation of GPI inositol at 2 position, GPI-anchor assembly, step 3, EC 2.3.-.-
   6-(alpha-D-glucosaminyl)-1-phosphatidyl-1D-myo-inositol + palmitoyl-CoA → 6-(alpha-D-glucosaminyl)-O-acyl-1-phosphatidyl-1D-myo-inositol + CoA  (endoplasmic reticulum)
   Genes: RHTO_01266
   Note: Included by getModelFromHomology

3. GPI-anchor assembly, step 6, EC 2.-.-.-
   6-O-[alpha-D-mannosyl-(1->4)-alpha-D-glucosaminyl]-O-acyl-1-phosphatidyl-1D-myo-inositol + phosphatidylethanolamine backbone → 6-O-{2-O-[(2-aminoethyl)phosphoryl]-alpha-D-mannosyl-(1->4)-alpha-D-glucosaminyl}-O-acyl-1-phosphatidyl-1D-myo-inositol  (endoplasmic reticulum)
   Genes: RHTO_04504
   Note: Included by getModelFromHomology

4. GPI-anchor assembly, step 7, EC 2.4.1.-
   6-O-{2-O-[(2-aminoethyl)phosphoryl]-alpha-D-mannosyl-(1->4)-alpha-D-glucosaminyl}-O-acyl-1-phosphatidyl-1D-myo-inositol + dolichyl D-mannosyl phosphate → 6-O-{alpha-D-mannosyl-(1->6)-2-O-[(2-aminoethyl)phosphoryl]-alpha-D-mannosyl-(1->4)-alpha-D-glucosaminyl}-O-acyl-1-phosphatidyl-1D-myo-inositol + dolichyl phosphate  (endoplasmic reticulum)
   Genes: RHTO_01588
   Note: Included by getModelFromHomology

5. GPI-anchor assembly, step 9, EC 2.-.-.-
   6-O-{alpha-D-mannosyl-(1->2)-alpha-D-mannosyl-(1->6)-2-O-[(2-aminoethyl)phosphoryl]-alpha-D-mannosyl-(1->4)-alpha-D-glucosaminyl}-O-acyl-1-phosphatidyl-1D-myo-inositol + phosphatidylethanolamine backbone → 6-[6-(2-aminoethylphosphoryl)-alpha-mannosyl-(1->6)-2-(2-aminoethylphosphoryl)-alpha-mannosyl-(1->6)-alpha-2-(2-aminoethylphosphoryl)mannosyl-(1->4)-alpha-glucosaminyl]-O-acyl-1-phosphatidyl-1D-myo-inositol + diglyceride backbone  (endoplasmic reticulum)
   Genes: RHTO_04838
   Note: Included by getModelFromHomology